A KEGG organism pathway
Organism: Bacillus thuringiensis YBT-1518 (Prokaryotes > Bacteria > Bacilli > Bacillus)
Genes are placed on KEGG's reference pathway by orthology. The organism may not use every step.

[Genes]
- rpsA (YBT1518_08515): 30S ribosomal protein S1 [K02945]
- rpsB (YBT1518_20985): 30S ribosomal protein S2 [K02967]
- rpsC (YBT1518_00570): 30S ribosomal protein S3 [K02982]
- rpsD (YBT1518_25790): 30S ribosomal protein S4 [K02986]
- rpsE (YBT1518_00625): 30S ribosomal protein S5 [K02988]
- rpsF (YBT1518_30730): 30S ribosomal protein S6 [K02990]
- YBT1518_00515: 30S ribosomal protein S7 [K02992]
- rpsH (YBT1518_00610): 30S ribosomal protein S8 [K02994]
- rpsI (YBT1518_00710): 30S ribosomal protein S9 [K02996]
- rpsJ (YBT1518_00535): 30S ribosomal protein S10 [K02946]
- YBT1518_00670: 30S ribosomal protein S11 [K02948]
- rpsL (YBT1518_00510): 30S ribosomal protein S12 [K02950]
- rpsM (YBT1518_00665): 30S ribosomal protein S13 [K02952]
- rpsN (YBT1518_00605): 30S ribosomal protein S14 [K02954]
- rpsO (YBT1518_20890): 30S ribosomal protein S15 [K02956]
- rpsP (YBT1518_21070): 30S ribosomal protein S16 [K02959]
- rpsQ (YBT1518_00585): 30S ribosomal protein S17 [K02961]
- rpsR (YBT1518_30720): 30S ribosomal protein S18 [K02963]
- rpsS (YBT1518_00560): 30S ribosomal protein S19 [K02965]
- rpsT (YBT1518_24055): 30S ribosomal protein S20 [K02968]
- rpsU (YBT1518_23990): 30S ribosomal protein S21 [K02970]
- rplA (YBT1518_00475): 50S ribosomal protein L1 [K02863]
- rplB (YBT1518_00555): 50S ribosomal protein L2 [K02886]
- rplC (YBT1518_00540): 50S ribosomal protein L3 [K02906]
- rplD (YBT1518_00545): 50S ribosomal protein L4 [K02926]
- rplE (YBT1518_00600): 50S ribosomal protein L5 [K02931]
- rplF (YBT1518_00615): 50S ribosomal protein L6 [K02933]
- rplL (YBT1518_00485): 50S ribosomal protein L7/L12 [K02935]
- rplI (YBT1518_30705): 50S ribosomal protein L9 [K02939]
- rplJ (YBT1518_00480): 50S ribosomal protein L10 [K02864]
- rplK (YBT1518_00470): 50S ribosomal protein L11 [K02867]
- rplM (YBT1518_00705): 50S ribosomal protein L13 [K02871]
- rplN (YBT1518_00590): 50S ribosomal protein L14 [K02874]
- rplO (YBT1518_00635): 50S ribosomal protein L15 [K02876]
- rplP (YBT1518_00575): 50S ribosomal protein L16 [K02878]
- rplQ (YBT1518_00680): 50S ribosomal protein L17 [K02879]
- rplR (YBT1518_00620): 50S ribosomal protein L18 [K02881]
- rplS (YBT1518_21050): 50S ribosomal protein L19 [K02884]
- rplT (YBT1518_25285): 50S ribosomal protein L20 [K02887]
- rplU (YBT1518_24680): 50S ribosomal protein L21 [K02888]
- rplV (YBT1518_00565): 50S ribosomal protein L22 [K02890]
- rplW (YBT1518_00550): 50S ribosomal protein L23 [K02892]
- rplX (YBT1518_00595): 50S ribosomal protein L24 [K02895]
- rpmA (YBT1518_24670): 50S ribosomal protein L27 [K02899]
- rpmB (YBT1518_21140): 50S ribosomal protein L28 [K02902]
- YBT1518_00580: 50S ribosomal protein L29 [K02904]
- rpmD (YBT1518_00630): 50S ribosomal protein L30 [K02907]
- rpmE2 (YBT1518_29990): 50S ribosomal protein L31 type B [K02909]
- rpmF (YBT1518_21495): 50S ribosomal protein L32 [K02911]
- rpmG (YBT1518_00455): 50S ribosomal protein L33 [K02913]
- rpmG (YBT1518_23550): 50S ribosomal protein L33 [K02913]
- rpmG (YBT1518_24155): 50S ribosomal protein L33 [K02913]
- rpmH (YBT1518_30800): 50S ribosomal protein L34 [K02914]
- rpmI (YBT1518_25290): 50S ribosomal protein L35 [K02916]
- rpmJ (YBT1518_00660): 50S ribosomal protein L36 [K02919]
- YBT1518_00505: hypothetical protein [K07590]
- YBT1518_r31024: 16S ribosomal RNA [K01977]
- YBT1518_r31042: 16S ribosomal RNA [K01977]
- YBT1518_r31028: 16S ribosomal RNA [K01977]
- YBT1518_r31030: 16S ribosomal RNA [K01977]
- YBT1518_r31026: 16S ribosomal RNA [K01977]
- YBT1518_r31048: 16S ribosomal RNA [K01977]
- YBT1518_r31050: 16S ribosomal RNA [K01977]
- YBT1518_r31036: 16S ribosomal RNA [K01977]
- YBT1518_r31044: 16S ribosomal RNA [K01977]
- YBT1518_r31040: 16S ribosomal RNA [K01977]
- YBT1518_r31046: 16S ribosomal RNA [K01977]
- YBT1518_r31038: 16S ribosomal RNA [K01977]
- YBT1518_r31032: 16S ribosomal RNA [K01977]
- YBT1518_r31034: 16S ribosomal RNA [K01977]
- YBT1518_r31066: 23S ribosomal RNA [K01980]
- YBT1518_r31062: 23S ribosomal RNA [K01980]
- YBT1518_r31056: 23S ribosomal RNA [K01980]
- YBT1518_r31058: 23S ribosomal RNA [K01980]
- YBT1518_r31070: 23S ribosomal RNA [K01980]
- YBT1518_r31064: 23S ribosomal RNA [K01980]
- YBT1518_r31080: 23S ribosomal RNA [K01980]
- YBT1518_r31068: 23S ribosomal RNA [K01980]
- YBT1518_r31074: 23S ribosomal RNA [K01980]
- YBT1518_r31078: 23S ribosomal RNA [K01980]
- YBT1518_r31072: 23S ribosomal RNA [K01980]
- YBT1518_r31060: 23S ribosomal RNA [K01980]
- YBT1518_r31076: 23S ribosomal RNA [K01980]
- YBT1518_r31054: 23S ribosomal RNA [K01980]
- YBT1518_r31052: 23S ribosomal RNA [K01980]
- YBT1518_r30994: 5S ribosomal RNA [K01985]
- YBT1518_r31000: 5S ribosomal RNA [K01985]
- YBT1518_r30996: 5S ribosomal RNA [K01985]
- YBT1518_r31016: 5S ribosomal RNA [K01985]
- YBT1518_r31004: 5S ribosomal RNA [K01985]
- YBT1518_r31010: 5S ribosomal RNA [K01985]
- YBT1518_r30998: 5S ribosomal RNA [K01985]
- YBT1518_r31008: 5S ribosomal RNA [K01985]
- YBT1518_r31014: 5S ribosomal RNA [K01985]
- YBT1518_r31012: 5S ribosomal RNA [K01985]
- YBT1518_r31006: 5S ribosomal RNA [K01985]
- YBT1518_r31020: 5S ribosomal RNA [K01985]
- YBT1518_r31022: 5S ribosomal RNA [K01985]
- YBT1518_r31018: 5S ribosomal RNA [K01985]
- YBT1518_r31002: 5S ribosomal RNA [K01985]

The pathway described above: Ribosome - Bacillus thuringiensis YBT-1518
KEGG pathway bthu03010
Class: Genetic Information Processing > Translation
